One subsystem of 645464.3 (emmamglass/PATHGENN), a genome-scale metabolic model of Campylobacter jejuni subsp. jejuni M1: 3 reactions and 2 genes.
The model file names no subsystems; reactions are grouped by the subsystem or pathway that their identifiers have in BiGG, VMH, KEGG or MetaCyc, so a group may be only a fragment of its pathway.
The model names genes by KEGG entries, such as cspf:CSF_1180. These are probably homologs, not this organism's own genes.

1. D-Chiro-Inositol:Nad+ Oxidoreductase, EC 1.1.1.18, 1.1.1.369
   (+)-chiro-inositol + NAD ⇌ (2R,3R,4S,5S,6R)-2,3,4,5,6-pentahydroxycyclohexanone + NADH + H+  (cytosol)
   Genes: cspf:CSF_1180

2. 1D-myo-Inositol 1-phosphate phosphohydrolase, EC 3.1.3.25
   Inositol 1-phosphate + H2O → Phosphate + L-Inositol  (cytosol)
   Genes: cjm:CJM1_0127

3. 1D-myo-Inositol 4-phosphate phosphohydrolase, EC 3.1.3.25
   Inositol 4-phosphate + H2O → Phosphate + L-Inositol  (cytosol)
   Genes: cjm:CJM1_0127

Genes: cspf:CSF_1180, cjm:CJM1_0127

Subsystem: Inositol phosphate metabolism